Atrazine degradation in Campylobacter coli 67 8
Subsystem of AGORA2 Campylobacter coli 67 8, a genome-scale metabolic model of Campylobacter coli 67 8, version 2.01. It holds 4 reactions and 3 genes.

1. biuret amidohydrolase (BUAMDH)
   Biuret + Water ⇌ Allophanate + Ammonium  (cytosol)
   Genes: def or CCO7_RS00240

2. Biuret amidohydrolase (BURTADH)
   Biuret + Water + proton ⇌ Carbon dioxide + Ammonium + Urea  (cytosol)
   Genes: CCO7_RS00240 or def

3. 4-(Ethylamino)-2-hydroxy-6-(isopropylamino)-1,3,5-triazine ethylaminohydrolase (EAHTZNEAH)
   Water + proton + Hydroxyatrazine ⇌ Ethylamine + N-Isopropylammelide  (cytosol)
   Genes: WP_002780176.1

4. 4-(Ethylamino)-2-hydroxy-6-(isopropylamino)-1,3,5-triazine ethylaminohydrolase (ETHAHISATEAH)
   2-Chloro-4-hydroxy-6-amino-1,3,5-triazine + Water ⇌ Hydrochloric Acid + Ammelide  (cytosol)
   Genes: WP_002780176.1

Genes: def, CCO7_RS00240, WP_002780176.1